One subsystem of Path2Models BMID000000141809, a genome-scale metabolic model of Pseudoalteromonas haloplanktis (strain TAC 125): 26 reactions and 44 genes.
The model assigns no subsystems; reactions are grouped by the KEGG pathway of their KEGG reaction, so a group may be only a fragment of its pathway. Arrows are two-way because the pipeline did not curate directions.

- H(+) + oxalatosuccinate(3-) <=> CO(2) + 2-oxoglutarate in the intracellular. oxalosuccinate carboxy-lyase (2-oxoglutarate-forming) (EC 1.1.1.41, 1.1.1.42, 4.1.1.-), encoded by PSHAa1303 or PSHAa1727 or PSHAb0465 or MetaCyc_GJIU_1337_MONOMER or MetaCyc_GJIU_1761_MONOMER. KEGG R00268.
- 2 H(+) + 2-oxoglutarate + Thiamine diphosphate <=> CO(2) + 3-Carboxy-1-hydroxypropyl-ThPP in the intracellular. R00621 (EC 1.2.4.2), encoded by PSHAa1647 or PSHAa0393 or PSHAa0758 or PSHAa1646. KEGG R00621.
- [Dihydrolipoyllysine-residue succinyltransferase] S-succinyldihydrolipoyllysine + Thiamine diphosphate <=> 3-Carboxy-1-hydroxypropyl-ThPP + Enzyme N6-(lipoyl)lysine in the intracellular. R03316 (EC 1.2.4.2), encoded by PSHAa1647 or PSHAa0393 or PSHAa0758 or PSHAa1646. KEGG R03316.
- H(+) + [Dihydrolipoyllysine-residue acetyltransferase] S-acetyldihydrolipoyllysine + Thiamine diphosphate <=> 2-Hydroxyethyl-ThPP + Enzyme N6-(lipoyl)lysine in the intracellular. R03270 (EC 1.2.4.1), encoded by PSHAa0391 or PSHAa0392 or PSHAa0393 or PSHAa0758. KEGG R03270.
- H(+) + H(+) + pyruvate + Thiamine diphosphate <=> CO(2) + 2-Hydroxyethyl-ThPP in the intracellular. pyruvate:thiamin diphosphate acetaldehydetransferase (decarboxylating) (EC 1.2.4.1, 2.2.1.6, 4.1.1.1), encoded by PSHAa0391 or PSHAa2770 or PSHAa2771 or PSHAb0463 or PSHAb0464 or PSHAa0392 or PSHAa0393 or PSHAa0758 or MetaCyc_GJIU_396_MONOMER. KEGG R00014.
- CO(2) + ADP + phosphoenolpyruvate <=> ATP + oxaloacetate in the intracellular. ATP:oxaloacetate carboxy-lyase (transphosphorylating;phosphoenolpyruvate-forming) (EC 4.1.1.49), encoded by PSHAa0228 or PSHAb0314 or MetaCyc_GJIU_231_MONOMER. KEGG R00341.
- H2O + acetyl-CoA(4-) + oxaloacetate <=> H(+) + CoA + citrate in the intracellular. acetyl-CoA:oxaloacetate C-acetyltransferase (thioester-hydrolysing) (EC 2.3.3.1, 2.3.3.3, 4.1.3.7), encoded by PSHAa1653 or MetaCyc_GJIU_1686_MONOMER. KEGG R00351.
- H2O + cis-aconitate(3-) <=> citrate in the intracellular. citrate hydro-lyase (cis-aconitate-forming) (EC 4.2.1.3, 4.2.1.4), encoded by PSHAa0159 or PSHAa0184 or PSHAa1773 or MetaCyc_GJIU_162_MONOMER or MetaCyc_GJIU_186_MONOMER or MetaCyc_GJIU_1809_MONOMER. KEGG R01325.
- CoA + citrate + ATP <=> acetyl-CoA(4-) + oxaloacetate + ADP + phosphate in the intracellular. acetyl-CoA:oxaloacetate C-acetyltransferase [(pro-S)-carboxymethyl-forming, ADP-phosphorylating] (EC 2.3.3.8, 4.1.3.6), encoded by PSHAa1653. KEGG R00352.
- dihydrolipoylprotein + acetyl-CoA(4-) <=> CoA + [Dihydrolipoyllysine-residue acetyltransferase] S-acetyldihydrolipoyllysine in the intracellular. acetyl-CoA:enzyme N6-(dihydrolipoyl)lysine S-acetyltransferase (EC 2.3.1.12), encoded by PSHAa0392 or PSHAa0391 or PSHAa0393 or PSHAa0758. KEGG R02569.
- H(+) + CO(2) + reduced ferredoxin + acetyl-CoA(4-) <=> CoA + oxidized ferredoxin + pyruvate in the intracellular. pyruvate:ferredoxin 2-oxidoreductase (CoA-acetylating) (EC 1.2.7.-, 1.2.7.1), encoded by PSHAa0391 or PSHAa0392 or PSHAa0393 or PSHAa0758. KEGG R01196.
- 2 H(+) + CO(2) + 2 reduced ferredoxin + succinyl-CoA(5-) <=> CoA + 2 oxidized ferredoxin + 2-oxoglutarate in the intracellular. 2-oxoglutarate:ferredoxin oxidoreductase (decarboxylating) (EC 1.2.7.3), encoded by PSHAa0393 or PSHAa0758 or PSHAa1646 or PSHAa1647. KEGG R01197.
- NAD(+) + isocitrate(3-) <=> NADH(2-) + CO(2) + 2-oxoglutarate in the intracellular. Isocitrate:NAD+ oxidoreductase (decarboxylating) (EC 1.1.1.286, 1.1.1.41), encoded by PSHAb0465 or PSHAa1303 or PSHAa1727. KEGG R00709.
- H(+) + oxaloacetate + GTP <=> CO(2) + GDP(2-) + phosphoenolpyruvate in the intracellular. GTP:oxaloacetate carboxy-lyase (adding GTP;phosphoenolpyruvate-forming) (EC 4.1.1.32), encoded by PSHAa0228 or PSHAb0314. KEGG R00431.
- H(+) + CO(2) + phosphoenolpyruvate + IDP <=> ITP(3-) + oxaloacetate in the intracellular. ITP:oxaloacetate carboxy-lyase (adding ITP; phosphoenolpyruvate-forming) (EC 4.1.1.32, 4.1.1.49), encoded by PSHAa0228 or PSHAb0314. KEGG R00726.
- H(+) + phosphate + IDP + succinyl-CoA(5-) <=> CoA + succinate(2-) + ITP(3-) in the intracellular. Succinate:CoA ligase (IDP-forming) (EC 6.2.1.4), encoded by PSHAa1644 or PSHAa1645. KEGG R00727.
- ADP + phosphate + succinyl-CoA(5-) <=> CoA + succinate(2-) + ATP in the intracellular. Succinate:CoA ligase (ADP-forming) (EC 6.2.1.4, 6.2.1.5), encoded by PSHAa1644 or PSHAa1645. KEGG R00405.
- H(+) + CoA + succinate(2-) + GTP <=> GDP(2-) + phosphate + succinyl-CoA(5-) in the intracellular. Succinate:CoA ligase (GDP-forming) (EC 6.2.1.4), encoded by PSHAa1644 or PSHAa1645. KEGG R00432.
- dihydrolipoylprotein + succinyl-CoA(5-) <=> CoA + [Dihydrolipoyllysine-residue succinyltransferase] S-succinyldihydrolipoyllysine in the intracellular. succinyl-CoA:enzyme N6-(dihydrolipoyl)lysine S-succinyltransferase (EC 2.3.1.61), encoded by PSHAa1646 or PSHAa0393 or PSHAa0758 or PSHAa1647. KEGG R02570.
- succinate(2-) + Ubiquinone <=> Ubiquinol + fumarate(2-) in the intracellular. Succinate:ubiquinone oxidoreductase (EC 1.3.5.1), encoded by PSHAa1648 or PSHAa1649 or PSHAa1650 or PSHAa1651. KEGG R02164.
- H2O + fumarate(2-) <=> (S)-malate in the intracellular. (S)-malate hydro-lyase (fumarate-forming) (EC 4.2.1.2), encoded by PSHAa0048 or PSHAa1166 or MetaCyc_GJIU_49_MONOMER. KEGG R01082.
- H(+) + NADH(2-) + oxaloacetate <=> NAD(+) + (S)-malate in the intracellular. (S)-malate:NAD+ oxidoreductase (EC 1.1.1.299, 1.1.1.37, 1.1.1.38), encoded by PSHAa2658 or MetaCyc_GJIU_2713_MONOMER. KEGG R00342.
- H(+) + NADH(2-) + Enzyme N6-(lipoyl)lysine <=> dihydrolipoylprotein + NAD(+) in the intracellular. enzyme N6-(dihydrolipoyl)lysine:NAD+ oxidoreductase (EC 1.8.1.4), encoded by PSHAa0393 or PSHAa0758 or PSHAa1646 or PSHAa1647 or PSHAa1630 or PSHAa1631 or PSHAa1632 or PSHAa0391 or PSHAa0392. KEGG R07618.
- pyruvate + ATP + bicarbonate <=> H(+) + oxaloacetate + ADP + phosphate in the intracellular. Pyruvate:carbon-dioxide ligase (ADP-forming) (EC 6.4.1.1), encoded by PSHAa0538 or PSHAa0539 or PSHAa0540. KEGG R00344.
- H(+) + oxalatosuccinate(3-) + NADPH <=> NADP(+) + isocitrate(3-) in the intracellular. Isocitrate:NADP+ oxidoreductase (EC 1.1.1.42), encoded by PSHAa1303 or PSHAa1727 or PSHAb0465. KEGG R01899.
- H2O + cis-aconitate(3-) <=> isocitrate(3-) in the intracellular. isocitrate hydro-lyase (cis-aconitate-forming) (EC 4.2.1.3), encoded by PSHAa0159 or PSHAa0184 or PSHAa1773. KEGG R01900.

Genes: PSHAa0391, PSHAa2770, PSHAa2771, PSHAb0463, PSHAb0464, PSHAa0392, PSHAa0393, PSHAa0758, MetaCyc_GJIU_396_MONOMER, PSHAa1646, PSHAa1647, PSHAa1630, PSHAa1631, PSHAa1632, PSHAa0228, PSHAb0314, MetaCyc_GJIU_231_MONOMER, PSHAa1644, PSHAa1645, PSHAa1303, PSHAa1727, PSHAb0465, MetaCyc_GJIU_1337_MONOMER, MetaCyc_GJIU_1761_MONOMER, PSHAa0048, PSHAa1166, MetaCyc_GJIU_49_MONOMER, PSHAa0159, PSHAa0184, PSHAa1773, MetaCyc_GJIU_162_MONOMER, MetaCyc_GJIU_186_MONOMER, MetaCyc_GJIU_1809_MONOMER, PSHAa1653, MetaCyc_GJIU_1686_MONOMER, PSHAa2658, MetaCyc_GJIU_2713_MONOMER, PSHAa0538, PSHAa0539, PSHAa0540, PSHAa1648, PSHAa1649, PSHAa1650, PSHAa1651

Subsystem: Citrate cycle (TCA cycle)